NAD(P)/NADPH interconversion in Serinicoccus marinus
Subsystem of Serinicoccus-marinus (paromita98/RECONSTRUCTION-OF-GENOME-SCALE-METABOLIC-MODEL), a genome-scale metabolic model of Serinicoccus marinus. It holds 10 reactions and 7 genes.

1. ATP:NAD+ 2'-phosphotransferase (rxn00077_c0), EC 2.7.1.23
   ATP + NAD -> H+ + ADP + NADP  (cytosol)
   Genes: NZ_CP043808_1_1884855_1883953

2. ATP:NADH 2'-phosphotransferase (rxn00078_c0), EC 2.7.1.86, 2.7.1.96
   ATP + NADH -> H+ + ADP + NADPH  (cytosol)
   Genes: NZ_CP043808_1_1884657_1883950 or NZ_CP043808_1_193611_192625

3. quinone reductase (rxn05747_c0), EC 1.6.5.2
   H+ + NADH + Menaquinone 7 -> NAD + mql7  (cytosol)
   Genes: NZ_CP043808_1_2278482_2277121

4. NADH:ubiquinone oxidoreductase (rxn06108_c0), EC 1.6.5.9
   H+ + NADH + Q -> NAD + QH2  (cytosol)
   Genes: NZ_CP043808_1_2603597_2602425 and (NZ_CP043808_1_2613007_2611793 or NZ_CP043808_1_3171083_3169851)

5. quinone reductase (rxn08976_c0), EC 1.6.5.2
   H+ + NADH + 2-Demethylmenaquinone 8 -> NAD + 2-Demethylmenaquinol 8  (cytosol)
   Genes: NZ_CP043808_1_2278482_2277121

6. NAD kinase (GTP) (rxn10056_c0), EC 2.7.1.23
   NAD + GTP -> H+ + NADP + GDP  (cytosol)
   Genes: NZ_CP043808_1_1884855_1883953

7. NAD kinase (dATP) (rxn10057_c0), EC 2.7.1.23
   NAD + dATP -> H+ + NADP + dADP  (cytosol)
   Genes: NZ_CP043808_1_1884855_1883953

8. NAD kinase (dGTP) (rxn10058_c0), EC 2.7.1.23
   NAD + dGTP -> H+ + NADP + dGDP  (cytosol)
   Genes: NZ_CP043808_1_1884855_1883953

9. NAD kinase (dCTP) (rxn10059_c0), EC 2.7.1.23
   NAD + dCTP -> H+ + NADP + dCDP  (cytosol)
   Genes: NZ_CP043808_1_1884855_1883953

10. NAD kinase (dTTP) (rxn10060_c0), EC 2.7.1.23
   NAD + TTP -> H+ + NADP + dTDP  (cytosol)
   Genes: NZ_CP043808_1_1884855_1883953

Genes: NZ_CP043808_1_1884855_1883953, NZ_CP043808_1_1884657_1883950, NZ_CP043808_1_193611_192625, NZ_CP043808_1_2278482_2277121, NZ_CP043808_1_2603597_2602425, NZ_CP043808_1_2613007_2611793, NZ_CP043808_1_3171083_3169851